Alanine and Aspartate Metabolism in an organism or community that the file does not name
Subsystem of sc_annotated_hierarchical (weilandtd/flux-transfomer), a genome-scale metabolic model of an organism or community that the file does not name. It holds 4 reactions.
The model file names no subsystems; reactions are grouped by the subsystem or pathway that their identifiers have in BiGG, VMH, KEGG or MetaCyc, so a group may be only a fragment of its pathway.

- L-glutamate + pyruvate => 2-oxoglutarate + L-alanine in the mitochondrion. L-alanine transaminase (EC 2.6.1.2), no gene assigned.
- L-aspartate + ATP + L-glutamine + H2O => AMP + L-asparagine + L-glutamate + H+ + diphosphate in the cytosol. Asparagine synthase (glutamine-hydrolysing) (EC 6.3.5.4), no gene assigned.
- L-asparagine + H2O => L-aspartate + ammonium in the cytosol. L-asparaginase (EC 3.5.1.1, 3.5.1.38, 3.5.5.4), no gene assigned.
- 2-oxoglutarate + L-aspartate <=> L-glutamate + oxaloacetate in the cytosol. Aspartate transaminase (EC 2.6.1.1), no gene assigned.